AGORA2 Staphylococcus aureus subsp aureus 21282: Galactose metabolism
Organism: Staphylococcus aureus subsp aureus 21282
9 reactions and 8 genes.

1. 6-phospho-beta-galactosidase, EC 3.2.1.85
   H2O + Lactose 6-phosphate <-> 6-Phospho-D-galactose + D-glucose  (cytosol)

2. 6-phospho-beta-galactosidase, EC 3.2.1.85
   H2O + Lactose 6-phosphate <-> 6-Phospho-D-galactose + beta D-glucose  (cytosol)
   Genes: SA21282_RS08390

3. galactose-6-phosphate isomerase, EC 5.3.1.26
   6-Phospho-D-galactose <-> D-Tagatose 6-phosphate  (cytosol)
   Genes: SA21282_RS08360 or SA21282_RS08365

4. Galactitol-1-phosphate dehydrogenase, EC 1.1.1.251
   Galactitol 1-phosphate + NAD+ <-> H+ + NADH + D-Tagatose 6-phosphate  (cytosol)
   Genes: SA21282_RS15030

5. Galactokinase, EC 2.7.1.6
   ATP + D-Galactose -> ADP + D-galactopyranose 1-phosphate + H+  (cytosol)

6. UDPglucose-Hexose-1-Phosphate Uridylyltransferase, EC 2.7.7.12
   D-galactopyranose 1-phosphate + UDPglucose <-> D-Glucose 1-phosphate + UDP-D-galactose(2-)  (cytosol)

7. UTP-Glucose-1-Phosphate Uridylyltransferase, EC 2.7.7.9
   D-Glucose 1-phosphate + H+ + UTP <-> Diphosphate + UDPglucose  (cytosol)
   Genes: SA21282_RS05580

8. UDPglucose 4-Epimerase, EC 5.1.3.2
   UDPglucose <-> UDP-D-galactose(2-)  (cytosol)
   Genes: SA21282_RS07565 or SA21282_RS14610

9. Tagatose-bisphosphate aldolase, EC 4.1.2.40
   D-Tagatose 1,6-biphosphate <-> Dihydroxyacetone phosphate + Glyceraldehyde 3-phosphate  (cytosol)
   Genes: SA21282_RS08375

Genes: SA21282_RS08390, SA21282_RS08360, SA21282_RS08365, SA21282_RS05580, SA21282_RS15030, SA21282_RS08375, SA21282_RS07565, SA21282_RS14610